Diacylglycerol kinase kappa (gene DGKK, UniProt Q5KSL6, HMDBP07285); also called 142 kDa diacylglycerol kinase, DAG kinase kappa, DGK-kappa, Diglyceride kinase kappa (part 9 of 13)

Organism: Homo sapiens

Associated metabolites
PA(20:5(5Z,8Z,11Z,14Z,17Z)/18:3(10,12,15)-OH(9)); PA(20:5(5Z,8Z,11Z,14Z,17Z)/18:3(6Z,9Z,12Z)); PA(20:5(5Z,8Z,11Z,14Z,17Z)/18:3(9,11,15)-OH(13)); PA(20:5(5Z,8Z,11Z,14Z,17Z)/18:3(9Z,12Z,15Z)); PA(20:5(5Z,8Z,11Z,14Z,17Z)/18:4(6Z,9Z,12Z,15Z)); PA(20:5(5Z,8Z,11Z,14Z,17Z)/20:0); PA(20:5(5Z,8Z,11Z,14Z,17Z)/20:1(11Z)); PA(20:5(5Z,8Z,11Z,14Z,17Z)/20:2(11Z,14Z)); PA(20:5(5Z,8Z,11Z,14Z,17Z)/20:3(5Z,11Z,14Z)-O(8,9)); PA(20:5(5Z,8Z,11Z,14Z,17Z)/20:3(5Z,8Z,11Z)); PA(20:5(5Z,8Z,11Z,14Z,17Z)/20:3(5Z,8Z,11Z)-O(14R,15S)); PA(20:5(5Z,8Z,11Z,14Z,17Z)/20:3(5Z,8Z,14Z)-O(11S,12R)); PA(20:5(5Z,8Z,11Z,14Z,17Z)/20:3(6,8,11)-OH(5)); PA(20:5(5Z,8Z,11Z,14Z,17Z)/20:3(8Z,11Z,14Z)); PA(20:5(5Z,8Z,11Z,14Z,17Z)/20:3(8Z,11Z,14Z)-2OH(5,6)); PA(20:5(5Z,8Z,11Z,14Z,17Z)/20:3(8Z,11Z,14Z)-O(5,6)); PA(20:5(5Z,8Z,11Z,14Z,17Z)/20:4(5E,8Z,12Z,14Z)-OH(11R)); PA(20:5(5Z,8Z,11Z,14Z,17Z)/20:4(5Z,7E,11Z,14Z)-OH(9)); PA(20:5(5Z,8Z,11Z,14Z,17Z)/20:4(5Z,8Z,10E,14Z)-OH(12S)); PA(20:5(5Z,8Z,11Z,14Z,17Z)/20:4(5Z,8Z,11Z,13E)+=O(15)); PA(20:5(5Z,8Z,11Z,14Z,17Z)/20:4(5Z,8Z,11Z,13E)-OH(15S)); PA(20:5(5Z,8Z,11Z,14Z,17Z)/20:4(5Z,8Z,11Z,14Z)); PA(20:5(5Z,8Z,11Z,14Z,17Z)/20:4(5Z,8Z,11Z,14Z)-OH(16R)); PA(20:5(5Z,8Z,11Z,14Z,17Z)/20:4(5Z,8Z,11Z,14Z)-OH(17)); PA(20:5(5Z,8Z,11Z,14Z,17Z)/20:4(5Z,8Z,11Z,14Z)-OH(18R)); PA(20:5(5Z,8Z,11Z,14Z,17Z)/20:4(5Z,8Z,11Z,14Z)-OH(19S)); PA(20:5(5Z,8Z,11Z,14Z,17Z)/20:4(5Z,8Z,11Z,14Z)-OH(20)); PA(20:5(5Z,8Z,11Z,14Z,17Z)/20:4(6E,8Z,11Z,13E)-2OH(5S,15S)); PA(20:5(5Z,8Z,11Z,14Z,17Z)/20:4(6E,8Z,11Z,14Z)+=O(5)); PA(20:5(5Z,8Z,11Z,14Z,17Z)/20:4(6E,8Z,11Z,14Z)-OH(5S)); PA(20:5(5Z,8Z,11Z,14Z,17Z)/20:4(6Z,8E,10E,14Z)-2OH(5S,12R)); PA(20:5(5Z,8Z,11Z,14Z,17Z)/20:4(7E,9E,11Z,13E)-3OH(5S,6R,15S)); PA(20:5(5Z,8Z,11Z,14Z,17Z)/20:4(8Z,11Z,14Z,17Z)); PA(20:5(5Z,8Z,11Z,14Z,17Z)/20:4(8Z,11Z,14Z,17Z)-2OH(5S,6R)); PA(20:5(5Z,8Z,11Z,14Z,17Z)/20:5(5Z,8Z,10E,14Z,17Z)-OH(12)); PA(20:5(5Z,8Z,11Z,14Z,17Z)/20:5(5Z,8Z,11Z,14Z,16E)-OH(18)); PA(20:5(5Z,8Z,11Z,14Z,17Z)/20:5(5Z,8Z,11Z,14Z,16E)-OH(18R)); PA(20:5(5Z,8Z,11Z,14Z,17Z)/20:5(5Z,8Z,11Z,14Z,17Z)); PA(20:5(5Z,8Z,11Z,14Z,17Z)/20:5(6E,8Z,11Z,14Z,17Z)-OH(5)); PA(20:5(5Z,8Z,11Z,14Z,17Z)/20:5(7Z,9Z,11E,13E,17Z)-3OH(5,6,15)); PA(20:5(5Z,8Z,11Z,14Z,17Z)/22:0); PA(20:5(5Z,8Z,11Z,14Z,17Z)/22:1(13Z)); PA(20:5(5Z,8Z,11Z,14Z,17Z)/22:2(13Z,16Z)); PA(20:5(5Z,8Z,11Z,14Z,17Z)/22:4(7Z,10Z,13Z,16Z)); PA(20:5(5Z,8Z,11Z,14Z,17Z)/22:5(4Z,7Z,10Z,13Z,16Z)); PA(20:5(5Z,8Z,11Z,14Z,17Z)/22:5(4Z,7Z,10Z,13Z,19Z)-O(16,17)); PA(20:5(5Z,8Z,11Z,14Z,17Z)/22:5(7Z,10Z,13Z,16Z,19Z)); PA(20:5(5Z,8Z,11Z,14Z,17Z)/22:6(4Z,7Z,10Z,12E,16Z,19Z)-OH(14)); PA(20:5(5Z,8Z,11Z,14Z,17Z)/22:6(4Z,7Z,10Z,13E,15E,19Z)-OH(17)); PA(20:5(5Z,8Z,11Z,14Z,17Z)/22:6(4Z,7Z,10Z,13Z,16Z,19Z)); PA(20:5(5Z,8Z,11Z,14Z,17Z)/22:6(4Z,7Z,11E,13Z,15E,19Z)-2OH(10S,17)); PA(20:5(5Z,8Z,11Z,14Z,17Z)/22:6(4Z,8Z,10Z,13Z,16Z,19Z)-OH(7)); PA(20:5(5Z,8Z,11Z,14Z,17Z)/22:6(5Z,7Z,10Z,13Z,16Z,19Z)-OH(4)); PA(20:5(5Z,8Z,11Z,14Z,17Z)/22:6(5Z,8E,10Z,13Z,15E,19Z)-2OH(7S, 17S)); PA(20:5(5Z,8Z,11Z,14Z,17Z)/24:0); PA(20:5(5Z,8Z,11Z,14Z,17Z)/24:1(15Z)); PA(20:5(5Z,8Z,11Z,14Z,17Z)/5-iso PGF2VI); PA(20:5(5Z,8Z,11Z,14Z,17Z)/6 keto-PGF1alpha); PA(20:5(5Z,8Z,11Z,14Z,17Z)/LTE4); PA(20:5(5Z,8Z,11Z,14Z,17Z)/PGD1); PA(20:5(5Z,8Z,11Z,14Z,17Z)/PGD2); PA(20:5(5Z,8Z,11Z,14Z,17Z)/PGE1); PA(20:5(5Z,8Z,11Z,14Z,17Z)/PGE2); PA(20:5(5Z,8Z,11Z,14Z,17Z)/PGF1alpha); PA(20:5(5Z,8Z,11Z,14Z,17Z)/PGF2alpha); PA(20:5(5Z,8Z,11Z,14Z,17Z)/PGJ2); PA(20:5(5Z,8Z,11Z,14Z,17Z)/TXB2); PA(20:5(6E,8Z,11Z,14Z,17Z)-OH(5)/10:0); PA(20:5(6E,8Z,11Z,14Z,17Z)-OH(5)/12:0); PA(20:5(6E,8Z,11Z,14Z,17Z)-OH(5)/13:0); PA(20:5(6E,8Z,11Z,14Z,17Z)-OH(5)/14:0); PA(20:5(6E,8Z,11Z,14Z,17Z)-OH(5)/14:1(9Z)); PA(20:5(6E,8Z,11Z,14Z,17Z)-OH(5)/15:0); PA(20:5(6E,8Z,11Z,14Z,17Z)-OH(5)/16:0); PA(20:5(6E,8Z,11Z,14Z,17Z)-OH(5)/16:1(9Z)); PA(20:5(6E,8Z,11Z,14Z,17Z)-OH(5)/17:0); PA(20:5(6E,8Z,11Z,14Z,17Z)-OH(5)/18:0); PA(20:5(6E,8Z,11Z,14Z,17Z)-OH(5)/18:1(11Z)); PA(20:5(6E,8Z,11Z,14Z,17Z)-OH(5)/18:1(9Z)); PA(20:5(6E,8Z,11Z,14Z,17Z)-OH(5)/18:2(9Z,11Z)); PA(20:5(6E,8Z,11Z,14Z,17Z)-OH(5)/18:2(9Z,12Z)); PA(20:5(6E,8Z,11Z,14Z,17Z)-OH(5)/18:3(6Z,9Z,12Z)); PA(20:5(6E,8Z,11Z,14Z,17Z)-OH(5)/18:3(9Z,12Z,15Z)); PA(20:5(6E,8Z,11Z,14Z,17Z)-OH(5)/18:4(6Z,9Z,12Z,15Z)); PA(20:5(6E,8Z,11Z,14Z,17Z)-OH(5)/19:0); PA(20:5(6E,8Z,11Z,14Z,17Z)-OH(5)/19:2(10Z,13Z)); PA(20:5(6E,8Z,11Z,14Z,17Z)-OH(5)/20:0); PA(20:5(6E,8Z,11Z,14Z,17Z)-OH(5)/20:1(11Z)); PA(20:5(6E,8Z,11Z,14Z,17Z)-OH(5)/20:2(11Z,14Z)); PA(20:5(6E,8Z,11Z,14Z,17Z)-OH(5)/20:3(5Z,8Z,11Z)); PA(20:5(6E,8Z,11Z,14Z,17Z)-OH(5)/20:3(8Z,11Z,14Z)); PA(20:5(6E,8Z,11Z,14Z,17Z)-OH(5)/20:4(5Z,8Z,11Z,14Z)); PA(20:5(6E,8Z,11Z,14Z,17Z)-OH(5)/20:4(8Z,11Z,14Z,17Z)); PA(20:5(6E,8Z,11Z,14Z,17Z)-OH(5)/20:5(5Z,8Z,11Z,14Z,17Z)); PA(20:5(6E,8Z,11Z,14Z,17Z)-OH(5)/21:0); PA(20:5(6E,8Z,11Z,14Z,17Z)-OH(5)/22:0); PA(20:5(6E,8Z,11Z,14Z,17Z)-OH(5)/22:1(13Z)); PA(20:5(6E,8Z,11Z,14Z,17Z)-OH(5)/22:2(13Z,16Z)); PA(20:5(6E,8Z,11Z,14Z,17Z)-OH(5)/22:4(7Z,10Z,13Z,16Z)); PA(20:5(6E,8Z,11Z,14Z,17Z)-OH(5)/22:5(4Z,7Z,10Z,13Z,16Z)); PA(20:5(6E,8Z,11Z,14Z,17Z)-OH(5)/22:5(7Z,10Z,13Z,16Z,19Z)); PA(20:5(6E,8Z,11Z,14Z,17Z)-OH(5)/22:6(4Z,7Z,10Z,13Z,16Z,19Z)); PA(20:5(6E,8Z,11Z,14Z,17Z)-OH(5)/24:0); PA(20:5(6E,8Z,11Z,14Z,17Z)-OH(5)/24:1(15Z)); PA(20:5(6E,8Z,11Z,14Z,17Z)-OH(5)/2:0); PA(20:5(6E,8Z,11Z,14Z,17Z)-OH(5)/8:0); PA(20:5(6E,8Z,11Z,14Z,17Z)-OH(5)/a-13:0); PA(20:5(6E,8Z,11Z,14Z,17Z)-OH(5)/a-15:0); PA(20:5(6E,8Z,11Z,14Z,17Z)-OH(5)/a-17:0); PA(20:5(6E,8Z,11Z,14Z,17Z)-OH(5)/a-21:0); PA(20:5(6E,8Z,11Z,14Z,17Z)-OH(5)/a-25:0); PA(20:5(6E,8Z,11Z,14Z,17Z)-OH(5)/i-12:0); PA(20:5(6E,8Z,11Z,14Z,17Z)-OH(5)/i-13:0); PA(20:5(6E,8Z,11Z,14Z,17Z)-OH(5)/i-14:0); PA(20:5(6E,8Z,11Z,14Z,17Z)-OH(5)/i-15:0); PA(20:5(6E,8Z,11Z,14Z,17Z)-OH(5)/i-16:0); PA(20:5(6E,8Z,11Z,14Z,17Z)-OH(5)/i-17:0); PA(20:5(6E,8Z,11Z,14Z,17Z)-OH(5)/i-18:0); PA(20:5(6E,8Z,11Z,14Z,17Z)-OH(5)/i-19:0); PA(20:5(6E,8Z,11Z,14Z,17Z)-OH(5)/i-20:0); PA(20:5(6E,8Z,11Z,14Z,17Z)-OH(5)/i-21:0); PA(20:5(6E,8Z,11Z,14Z,17Z)-OH(5)/i-22:0); PA(20:5(6E,8Z,11Z,14Z,17Z)-OH(5)/i-24:0); PA(20:5(6E,8Z,11Z,14Z,17Z)-OH(5)/P-16:0); PA(20:5(7Z,9Z,11E,13E,17Z)-3OH(5,6,15)/10:0); PA(20:5(7Z,9Z,11E,13E,17Z)-3OH(5,6,15)/12:0); PA(20:5(7Z,9Z,11E,13E,17Z)-3OH(5,6,15)/13:0); PA(20:5(7Z,9Z,11E,13E,17Z)-3OH(5,6,15)/14:0); PA(20:5(7Z,9Z,11E,13E,17Z)-3OH(5,6,15)/14:1(9Z)); PA(20:5(7Z,9Z,11E,13E,17Z)-3OH(5,6,15)/15:0); PA(20:5(7Z,9Z,11E,13E,17Z)-3OH(5,6,15)/16:0); PA(20:5(7Z,9Z,11E,13E,17Z)-3OH(5,6,15)/16:1(9Z)); PA(20:5(7Z,9Z,11E,13E,17Z)-3OH(5,6,15)/17:0); PA(20:5(7Z,9Z,11E,13E,17Z)-3OH(5,6,15)/18:0); PA(20:5(7Z,9Z,11E,13E,17Z)-3OH(5,6,15)/18:1(11Z)); PA(20:5(7Z,9Z,11E,13E,17Z)-3OH(5,6,15)/18:1(9Z)); PA(20:5(7Z,9Z,11E,13E,17Z)-3OH(5,6,15)/18:2(9Z,11Z)); PA(20:5(7Z,9Z,11E,13E,17Z)-3OH(5,6,15)/18:2(9Z,12Z)); PA(20:5(7Z,9Z,11E,13E,17Z)-3OH(5,6,15)/18:3(6Z,9Z,12Z)); PA(20:5(7Z,9Z,11E,13E,17Z)-3OH(5,6,15)/18:3(9Z,12Z,15Z)); PA(20:5(7Z,9Z,11E,13E,17Z)-3OH(5,6,15)/18:4(6Z,9Z,12Z,15Z)); PA(20:5(7Z,9Z,11E,13E,17Z)-3OH(5,6,15)/19:0); PA(20:5(7Z,9Z,11E,13E,17Z)-3OH(5,6,15)/19:2(10Z,13Z)); PA(20:5(7Z,9Z,11E,13E,17Z)-3OH(5,6,15)/20:0); PA(20:5(7Z,9Z,11E,13E,17Z)-3OH(5,6,15)/20:1(11Z)); PA(20:5(7Z,9Z,11E,13E,17Z)-3OH(5,6,15)/20:2(11Z,14Z)); PA(20:5(7Z,9Z,11E,13E,17Z)-3OH(5,6,15)/20:3(5Z,8Z,11Z)); PA(20:5(7Z,9Z,11E,13E,17Z)-3OH(5,6,15)/20:3(8Z,11Z,14Z)); PA(20:5(7Z,9Z,11E,13E,17Z)-3OH(5,6,15)/20:4(5Z,8Z,11Z,14Z)); PA(20:5(7Z,9Z,11E,13E,17Z)-3OH(5,6,15)/20:4(8Z,11Z,14Z,17Z)); PA(20:5(7Z,9Z,11E,13E,17Z)-3OH(5,6,15)/20:5(5Z,8Z,11Z,14Z,17Z)); PA(20:5(7Z,9Z,11E,13E,17Z)-3OH(5,6,15)/21:0); PA(20:5(7Z,9Z,11E,13E,17Z)-3OH(5,6,15)/22:0); PA(20:5(7Z,9Z,11E,13E,17Z)-3OH(5,6,15)/22:1(13Z)); PA(20:5(7Z,9Z,11E,13E,17Z)-3OH(5,6,15)/22:2(13Z,16Z)); PA(20:5(7Z,9Z,11E,13E,17Z)-3OH(5,6,15)/22:4(7Z,10Z,13Z,16Z)); PA(20:5(7Z,9Z,11E,13E,17Z)-3OH(5,6,15)/22:5(4Z,7Z,10Z,13Z,16Z)); PA(20:5(7Z,9Z,11E,13E,17Z)-3OH(5,6,15)/22:5(7Z,10Z,13Z,16Z,19Z)); PA(20:5(7Z,9Z,11E,13E,17Z)-3OH(5,6,15)/22:6(4Z,7Z,10Z,13Z,16Z,19Z)); PA(20:5(7Z,9Z,11E,13E,17Z)-3OH(5,6,15)/24:0); PA(20:5(7Z,9Z,11E,13E,17Z)-3OH(5,6,15)/24:1(15Z)); PA(20:5(7Z,9Z,11E,13E,17Z)-3OH(5,6,15)/2:0); PA(20:5(7Z,9Z,11E,13E,17Z)-3OH(5,6,15)/8:0); PA(20:5(7Z,9Z,11E,13E,17Z)-3OH(5,6,15)/a-13:0); PA(20:5(7Z,9Z,11E,13E,17Z)-3OH(5,6,15)/a-15:0); PA(20:5(7Z,9Z,11E,13E,17Z)-3OH(5,6,15)/a-17:0); PA(20:5(7Z,9Z,11E,13E,17Z)-3OH(5,6,15)/a-21:0); PA(20:5(7Z,9Z,11E,13E,17Z)-3OH(5,6,15)/a-25:0); PA(20:5(7Z,9Z,11E,13E,17Z)-3OH(5,6,15)/i-12:0); PA(20:5(7Z,9Z,11E,13E,17Z)-3OH(5,6,15)/i-13:0); PA(20:5(7Z,9Z,11E,13E,17Z)-3OH(5,6,15)/i-14:0); PA(20:5(7Z,9Z,11E,13E,17Z)-3OH(5,6,15)/i-15:0); PA(20:5(7Z,9Z,11E,13E,17Z)-3OH(5,6,15)/i-16:0); PA(20:5(7Z,9Z,11E,13E,17Z)-3OH(5,6,15)/i-17:0); PA(20:5(7Z,9Z,11E,13E,17Z)-3OH(5,6,15)/i-18:0); PA(20:5(7Z,9Z,11E,13E,17Z)-3OH(5,6,15)/i-19:0); PA(20:5(7Z,9Z,11E,13E,17Z)-3OH(5,6,15)/i-20:0); PA(20:5(7Z,9Z,11E,13E,17Z)-3OH(5,6,15)/i-21:0); PA(20:5(7Z,9Z,11E,13E,17Z)-3OH(5,6,15)/i-22:0); PA(20:5(7Z,9Z,11E,13E,17Z)-3OH(5,6,15)/i-24:0); PA(20:5(7Z,9Z,11E,13E,17Z)-3OH(5,6,15)/P-16:0); PA(21:0/10:0); PA(21:0/12:0); PA(21:0/13:0); PA(21:0/14:0); PA(21:0/15:0); PA(21:0/16:0); PA(21:0/17:0); PA(21:0/18:0); PA(21:0/18:1(12Z)-2OH(9,10)); PA(21:0/18:1(12Z)-O(9S,10R)); PA(21:0/18:1(9Z)-O(12,13)); PA(21:0/18:2(10E,12Z)+=O(9)); PA(21:0/18:2(9Z,11E)+=O(13)); PA(21:0/18:3(10,12,15)-OH(9)); PA(21:0/18:3(9,11,15)-OH(13)); PA(21:0/19:0); PA(21:0/20:0); PA(21:0/20:3(5Z,11Z,14Z)-O(8,9)); PA(21:0/20:3(5Z,8Z,11Z)-O(14R,15S)); PA(21:0/20:3(5Z,8Z,14Z)-O(11S,12R)); PA(21:0/20:3(6,8,11)-OH(5)); PA(21:0/20:3(8Z,11Z,14Z)-2OH(5,6)); PA(21:0/20:3(8Z,11Z,14Z)-O(5,6)); PA(21:0/20:4(5E,8Z,12Z,14Z)-OH(11R)); PA(21:0/20:4(5Z,7E,11Z,14Z)-OH(9)); PA(21:0/20:4(5Z,8Z,10E,14Z)-OH(12S)); PA(21:0/20:4(5Z,8Z,11Z,13E)+=O(15)); PA(21:0/20:4(5Z,8Z,11Z,13E)-OH(15S)); PA(21:0/20:4(5Z,8Z,11Z,14Z)-OH(16R)); PA(21:0/20:4(5Z,8Z,11Z,14Z)-OH(17)); PA(21:0/20:4(5Z,8Z,11Z,14Z)-OH(18R)); PA(21:0/20:4(5Z,8Z,11Z,14Z)-OH(19S)); PA(21:0/20:4(5Z,8Z,11Z,14Z)-OH(20)); PA(21:0/20:4(6E,8Z,11Z,13E)-2OH(5S,15S)); PA(21:0/20:4(6E,8Z,11Z,14Z)+=O(5)); PA(21:0/20:4(6E,8Z,11Z,14Z)-OH(5S)); PA(21:0/20:4(6Z,8E,10E,14Z)-2OH(5S,12R)); PA(21:0/20:4(7E,9E,11Z,13E)-3OH(5S,6R,15S)); PA(21:0/20:4(8Z,11Z,14Z,17Z)-2OH(5S,6R)); PA(21:0/20:5(5Z,8Z,10E,14Z,17Z)-OH(12)); PA(21:0/20:5(5Z,8Z,11Z,14Z,16E)-OH(18)); PA(21:0/20:5(5Z,8Z,11Z,14Z,16E)-OH(18R)); PA(21:0/20:5(6E,8Z,11Z,14Z,17Z)-OH(5)); PA(21:0/20:5(7Z,9Z,11E,13E,17Z)-3OH(5,6,15)); PA(21:0/21:0); PA(21:0/22:0); PA(21:0/22:5(4Z,7Z,10Z,13Z,19Z)-O(16,17)); PA(21:0/22:6(4Z,7Z,10Z,12E,16Z,19Z)-OH(14)); PA(21:0/22:6(4Z,7Z,11E,13Z,15E,19Z)-2OH(10S,17)); PA(21:0/22:6(4Z,8Z,10Z,13Z,16Z,19Z)-OH(7)); PA(21:0/22:6(5Z,7Z,10Z,13Z,16Z,19Z)-OH(4)); PA(21:0/22:6(5Z,8E,10Z,13Z,15E,19Z)-2OH(7S, 17S)); PA(21:0/5-iso PGF2VI); PA(21:0/6 keto-PGF1alpha); PA(21:0/8:0); PA(21:0/a-13:0); PA(21:0/a-15:0); PA(21:0/a-17:0); PA(21:0/a-21:0); PA(21:0/a-25:0); PA(21:0/i-12:0); PA(21:0/i-13:0); PA(21:0/i-14:0); PA(21:0/i-15:0); PA(21:0/i-16:0); PA(21:0/i-17:0); PA(21:0/i-18:0); PA(21:0/i-19:0); PA(21:0/i-20:0); PA(21:0/i-21:0); PA(21:0/i-22:0); PA(21:0/i-24:0); PA(21:0/LTE4); PA(21:0/PGD1); PA(21:0/PGD2); PA(21:0/PGE1); PA(21:0/PGE2); PA(21:0/PGF1alpha); PA(21:0/PGF2alpha); PA(21:0/PGJ2); PA(21:0/TXB2); PA(22:0/10:0); PA(22:0/12:0); PA(22:0/13:0); PA(22:0/14:0); PA(22:0/14:1(9Z)); PA(22:0/15:0); PA(22:0/16:0); PA(22:0/16:1(9Z)); PA(22:0/17:0); PA(22:0/18:0); PA(22:0/18:1(11Z)); PA(22:0/18:1(12Z)-2OH(9,10)); PA(22:0/18:1(12Z)-O(9S,10R)); PA(22:0/18:1(9Z)); PA(22:0/18:1(9Z)-O(12,13)); PA(22:0/18:2(10E,12Z)+=O(9)); PA(22:0/18:2(9Z,11E)+=O(13)); PA(22:0/18:2(9Z,12Z)); PA(22:0/18:3(10,12,15)-OH(9)); PA(22:0/18:3(6Z,9Z,12Z)); PA(22:0/18:3(9,11,15)-OH(13)); PA(22:0/18:3(9Z,12Z,15Z)); PA(22:0/18:4(6Z,9Z,12Z,15Z)); PA(22:0/19:0); PA(22:0/20:0); PA(22:0/20:1(11Z)); PA(22:0/20:2(11Z,14Z)); PA(22:0/20:3(5Z,11Z,14Z)-O(8,9)); PA(22:0/20:3(5Z,8Z,11Z)); PA(22:0/20:3(5Z,8Z,11Z)-O(14R,15S)); PA(22:0/20:3(5Z,8Z,14Z)-O(11S,12R)); PA(22:0/20:3(6,8,11)-OH(5)); PA(22:0/20:3(8Z,11Z,14Z)); PA(22:0/20:3(8Z,11Z,14Z)-2OH(5,6)); PA(22:0/20:3(8Z,11Z,14Z)-O(5,6)); PA(22:0/20:4(5E,8Z,12Z,14Z)-OH(11R)); PA(22:0/20:4(5Z,7E,11Z,14Z)-OH(9)); PA(22:0/20:4(5Z,8Z,10E,14Z)-OH(12S)); PA(22:0/20:4(5Z,8Z,11Z,13E)+=O(15)); PA(22:0/20:4(5Z,8Z,11Z,13E)-OH(15S)); PA(22:0/20:4(5Z,8Z,11Z,14Z)); PA(22:0/20:4(5Z,8Z,11Z,14Z)-OH(16R)); PA(22:0/20:4(5Z,8Z,11Z,14Z)-OH(17)); PA(22:0/20:4(5Z,8Z,11Z,14Z)-OH(18R)); PA(22:0/20:4(5Z,8Z,11Z,14Z)-OH(19S)); PA(22:0/20:4(5Z,8Z,11Z,14Z)-OH(20)); PA(22:0/20:4(6E,8Z,11Z,13E)-2OH(5S,15S)); PA(22:0/20:4(6E,8Z,11Z,14Z)+=O(5)); PA(22:0/20:4(6E,8Z,11Z,14Z)-OH(5S)); PA(22:0/20:4(6Z,8E,10E,14Z)-2OH(5S,12R)); PA(22:0/20:4(7E,9E,11Z,13E)-3OH(5S,6R,15S)); PA(22:0/20:4(8Z,11Z,14Z,17Z)); PA(22:0/20:4(8Z,11Z,14Z,17Z)-2OH(5S,6R)); PA(22:0/20:5(5Z,8Z,10E,14Z,17Z)-OH(12)); PA(22:0/20:5(5Z,8Z,11Z,14Z,16E)-OH(18)); PA(22:0/20:5(5Z,8Z,11Z,14Z,16E)-OH(18R)); PA(22:0/20:5(5Z,8Z,11Z,14Z,17Z)); PA(22:0/20:5(6E,8Z,11Z,14Z,17Z)-OH(5)); PA(22:0/20:5(7Z,9Z,11E,13E,17Z)-3OH(5,6,15)); PA(22:0/21:0); PA(22:0/22:0); PA(22:0/22:1(13Z)); PA(22:0/22:2(13Z,16Z)); PA(22:0/22:4(7Z,10Z,13Z,16Z)); PA(22:0/22:5(4Z,7Z,10Z,13Z,16Z)); PA(22:0/22:5(4Z,7Z,10Z,13Z,19Z)-O(16,17)); PA(22:0/22:5(7Z,10Z,13Z,16Z,19Z)); PA(22:0/22:6(4Z,7Z,10Z,12E,16Z,19Z)-OH(14)); PA(22:0/22:6(4Z,7Z,10Z,13E,15E,19Z)-OH(17)); PA(22:0/22:6(4Z,7Z,10Z,13Z,16Z,19Z)); PA(22:0/22:6(4Z,7Z,11E,13Z,15E,19Z)-2OH(10S,17)); PA(22:0/22:6(4Z,8Z,10Z,13Z,16Z,19Z)-OH(7)); PA(22:0/22:6(5Z,7Z,10Z,13Z,16Z,19Z)-OH(4)); PA(22:0/22:6(5Z,8E,10Z,13Z,15E,19Z)-2OH(7S, 17S)); PA(22:0/24:0); PA(22:0/24:1(15Z)); PA(22:0/5-iso PGF2VI); PA(22:0/6 keto-PGF1alpha); PA(22:0/8:0); PA(22:0/a-13:0); PA(22:0/a-15:0); PA(22:0/a-17:0); PA(22:0/a-21:0); PA(22:0/a-25:0); PA(22:0/i-12:0); PA(22:0/i-13:0); PA(22:0/i-14:0); PA(22:0/i-15:0); PA(22:0/i-16:0); PA(22:0/i-17:0); PA(22:0/i-18:0); PA(22:0/i-19:0); PA(22:0/i-20:0); PA(22:0/i-21:0); PA(22:0/i-22:0); PA(22:0/i-24:0); PA(22:0/LTE4); PA(22:0/PGD1); PA(22:0/PGD2); PA(22:0/PGE1); PA(22:0/PGE2); PA(22:0/PGF1alpha); PA(22:0/PGF2alpha); PA(22:0/PGJ2); PA(22:0/TXB2); PA(22:1(13Z)/14:0); PA(22:1(13Z)/14:1(9Z)); PA(22:1(13Z)/15:0); PA(22:1(13Z)/16:0); PA(22:1(13Z)/16:1(9Z)); PA(22:1(13Z)/18:0); PA(22:1(13Z)/18:1(11Z)); PA(22:1(13Z)/18:1(12Z)-2OH(9,10)); PA(22:1(13Z)/18:1(12Z)-O(9S,10R)); PA(22:1(13Z)/18:1(9Z)); PA(22:1(13Z)/18:1(9Z)-O(12,13)); PA(22:1(13Z)/18:2(10E,12Z)+=O(9)); PA(22:1(13Z)/18:2(9Z,11E)+=O(13)); PA(22:1(13Z)/18:2(9Z,12Z)); PA(22:1(13Z)/18:3(10,12,15)-OH(9)); PA(22:1(13Z)/18:3(6Z,9Z,12Z)); PA(22:1(13Z)/18:3(9,11,15)-OH(13)); PA(22:1(13Z)/18:3(9Z,12Z,15Z)); PA(22:1(13Z)/18:4(6Z,9Z,12Z,15Z)); PA(22:1(13Z)/19:2(10Z,13Z)); PA(22:1(13Z)/20:0); PA(22:1(13Z)/20:1(11Z)); PA(22:1(13Z)/20:2(11Z,14Z)); PA(22:1(13Z)/20:3(5Z,11Z,14Z)-O(8,9)); PA(22:1(13Z)/20:3(5Z,8Z,11Z)); PA(22:1(13Z)/20:3(5Z,8Z,11Z)-O(14R,15S)); PA(22:1(13Z)/20:3(5Z,8Z,14Z)-O(11S,12R)); PA(22:1(13Z)/20:3(6,8,11)-OH(5)); PA(22:1(13Z)/20:3(8Z,11Z,14Z)); PA(22:1(13Z)/20:3(8Z,11Z,14Z)-2OH(5,6)); PA(22:1(13Z)/20:3(8Z,11Z,14Z)-O(5,6)); PA(22:1(13Z)/20:4(5E,8Z,12Z,14Z)-OH(11R)); PA(22:1(13Z)/20:4(5Z,7E,11Z,14Z)-OH(9)); PA(22:1(13Z)/20:4(5Z,8Z,10E,14Z)-OH(12S)); PA(22:1(13Z)/20:4(5Z,8Z,11Z,13E)+=O(15)); PA(22:1(13Z)/20:4(5Z,8Z,11Z,13E)-OH(15S)); PA(22:1(13Z)/20:4(5Z,8Z,11Z,14Z)); PA(22:1(13Z)/20:4(5Z,8Z,11Z,14Z)-OH(16R)); PA(22:1(13Z)/20:4(5Z,8Z,11Z,14Z)-OH(17)); PA(22:1(13Z)/20:4(5Z,8Z,11Z,14Z)-OH(18R)); PA(22:1(13Z)/20:4(5Z,8Z,11Z,14Z)-OH(19S)); PA(22:1(13Z)/20:4(5Z,8Z,11Z,14Z)-OH(20)); PA(22:1(13Z)/20:4(6E,8Z,11Z,13E)-2OH(5S,15S)); PA(22:1(13Z)/20:4(6E,8Z,11Z,14Z)+=O(5)); PA(22:1(13Z)/20:4(6E,8Z,11Z,14Z)-OH(5S)); PA(22:1(13Z)/20:4(6Z,8E,10E,14Z)-2OH(5S,12R)); PA(22:1(13Z)/20:4(7E,9E,11Z,13E)-3OH(5S,6R,15S)); PA(22:1(13Z)/20:4(8Z,11Z,14Z,17Z)); PA(22:1(13Z)/20:4(8Z,11Z,14Z,17Z)-2OH(5S,6R)); PA(22:1(13Z)/20:5(5Z,8Z,10E,14Z,17Z)-OH(12)); PA(22:1(13Z)/20:5(5Z,8Z,11Z,14Z,16E)-OH(18)); PA(22:1(13Z)/20:5(5Z,8Z,11Z,14Z,16E)-OH(18R)); PA(22:1(13Z)/20:5(5Z,8Z,11Z,14Z,17Z)); PA(22:1(13Z)/20:5(6E,8Z,11Z,14Z,17Z)-OH(5)); PA(22:1(13Z)/20:5(7Z,9Z,11E,13E,17Z)-3OH(5,6,15)); PA(22:1(13Z)/22:0); PA(22:1(13Z)/22:1(13Z)); PA(22:1(13Z)/22:2(13Z,16Z)); PA(22:1(13Z)/22:4(7Z,10Z,13Z,16Z)); PA(22:1(13Z)/22:5(4Z,7Z,10Z,13Z,16Z)); PA(22:1(13Z)/22:5(4Z,7Z,10Z,13Z,19Z)-O(16,17)); PA(22:1(13Z)/22:5(7Z,10Z,13Z,16Z,19Z)); PA(22:1(13Z)/22:6(4Z,7Z,10Z,12E,16Z,19Z)-OH(14)); PA(22:1(13Z)/22:6(4Z,7Z,10Z,13E,15E,19Z)-OH(17)); PA(22:1(13Z)/22:6(4Z,7Z,10Z,13Z,16Z,19Z)); PA(22:1(13Z)/22:6(4Z,7Z,11E,13Z,15E,19Z)-2OH(10S,17)); PA(22:1(13Z)/22:6(4Z,8Z,10Z,13Z,16Z,19Z)-OH(7)); PA(22:1(13Z)/22:6(5Z,7Z,10Z,13Z,16Z,19Z)-OH(4)); PA(22:1(13Z)/22:6(5Z,8E,10Z,13Z,15E,19Z)-2OH(7S, 17S)); PA(22:1(13Z)/24:0); PA(22:1(13Z)/24:1(15Z)); PA(22:1(13Z)/5-iso PGF2VI); PA(22:1(13Z)/6 keto-PGF1alpha); PA(22:1(13Z)/LTE4); PA(22:1(13Z)/PGD1); PA(22:1(13Z)/PGD2); PA(22:1(13Z)/PGE1); PA(22:1(13Z)/PGE2); PA(22:1(13Z)/PGF1alpha); PA(22:1(13Z)/PGF2alpha); PA(22:1(13Z)/PGJ2); PA(22:1(13Z)/TXB2); PA(22:2(13Z,16Z)/14:0); PA(22:2(13Z,16Z)/14:1(9Z)); PA(22:2(13Z,16Z)/15:0); PA(22:2(13Z,16Z)/16:0); PA(22:2(13Z,16Z)/16:1(9Z)); PA(22:2(13Z,16Z)/18:0); PA(22:2(13Z,16Z)/18:1(11Z)); PA(22:2(13Z,16Z)/18:1(12Z)-2OH(9,10)); PA(22:2(13Z,16Z)/18:1(12Z)-O(9S,10R)); PA(22:2(13Z,16Z)/18:1(9Z)); PA(22:2(13Z,16Z)/18:1(9Z)-O(12,13)); PA(22:2(13Z,16Z)/18:2(10E,12Z)+=O(9)); PA(22:2(13Z,16Z)/18:2(9Z,11E)+=O(13)); PA(22:2(13Z,16Z)/18:2(9Z,12Z)); PA(22:2(13Z,16Z)/18:3(10,12,15)-OH(9)); PA(22:2(13Z,16Z)/18:3(6Z,9Z,12Z)); PA(22:2(13Z,16Z)/18:3(9,11,15)-OH(13)); PA(22:2(13Z,16Z)/18:3(9Z,12Z,15Z)); PA(22:2(13Z,16Z)/18:4(6Z,9Z,12Z,15Z)); PA(22:2(13Z,16Z)/20:0); PA(22:2(13Z,16Z)/20:1(11Z)); PA(22:2(13Z,16Z)/20:2(11Z,14Z)); PA(22:2(13Z,16Z)/20:3(5Z,11Z,14Z)-O(8,9)); PA(22:2(13Z,16Z)/20:3(5Z,8Z,11Z)); PA(22:2(13Z,16Z)/20:3(5Z,8Z,11Z)-O(14R,15S)); PA(22:2(13Z,16Z)/20:3(5Z,8Z,14Z)-O(11S,12R)); PA(22:2(13Z,16Z)/20:3(6,8,11)-OH(5)); PA(22:2(13Z,16Z)/20:3(8Z,11Z,14Z)); PA(22:2(13Z,16Z)/20:3(8Z,11Z,14Z)-2OH(5,6)); PA(22:2(13Z,16Z)/20:3(8Z,11Z,14Z)-O(5,6)); PA(22:2(13Z,16Z)/20:4(5E,8Z,12Z,14Z)-OH(11R)); PA(22:2(13Z,16Z)/20:4(5Z,7E,11Z,14Z)-OH(9)); PA(22:2(13Z,16Z)/20:4(5Z,8Z,10E,14Z)-OH(12S)); PA(22:2(13Z,16Z)/20:4(5Z,8Z,11Z,13E)+=O(15)); PA(22:2(13Z,16Z)/20:4(5Z,8Z,11Z,13E)-OH(15S)); PA(22:2(13Z,16Z)/20:4(5Z,8Z,11Z,14Z)); PA(22:2(13Z,16Z)/20:4(5Z,8Z,11Z,14Z)-OH(16R)); PA(22:2(13Z,16Z)/20:4(5Z,8Z,11Z,14Z)-OH(17)); PA(22:2(13Z,16Z)/20:4(5Z,8Z,11Z,14Z)-OH(18R)); PA(22:2(13Z,16Z)/20:4(5Z,8Z,11Z,14Z)-OH(19S)); PA(22:2(13Z,16Z)/20:4(5Z,8Z,11Z,14Z)-OH(20)); PA(22:2(13Z,16Z)/20:4(6E,8Z,11Z,13E)-2OH(5S,15S)); PA(22:2(13Z,16Z)/20:4(6E,8Z,11Z,14Z)+=O(5)); PA(22:2(13Z,16Z)/20:4(6E,8Z,11Z,14Z)-OH(5S)); PA(22:2(13Z,16Z)/20:4(6Z,8E,10E,14Z)-2OH(5S,12R)); PA(22:2(13Z,16Z)/20:4(7E,9E,11Z,13E)-3OH(5S,6R,15S)); PA(22:2(13Z,16Z)/20:4(8Z,11Z,14Z,17Z)); PA(22:2(13Z,16Z)/20:4(8Z,11Z,14Z,17Z)-2OH(5S,6R)); PA(22:2(13Z,16Z)/20:5(5Z,8Z,10E,14Z,17Z)-OH(12)); PA(22:2(13Z,16Z)/20:5(5Z,8Z,11Z,14Z,16E)-OH(18)); PA(22:2(13Z,16Z)/20:5(5Z,8Z,11Z,14Z,16E)-OH(18R)); PA(22:2(13Z,16Z)/20:5(5Z,8Z,11Z,14Z,17Z)); PA(22:2(13Z,16Z)/20:5(6E,8Z,11Z,14Z,17Z)-OH(5)); PA(22:2(13Z,16Z)/20:5(7Z,9Z,11E,13E,17Z)-3OH(5,6,15)); PA(22:2(13Z,16Z)/22:0); PA(22:2(13Z,16Z)/22:1(13Z)); PA(22:2(13Z,16Z)/22:2(13Z,16Z)); PA(22:2(13Z,16Z)/22:4(7Z,10Z,13Z,16Z)); PA(22:2(13Z,16Z)/22:5(4Z,7Z,10Z,13Z,16Z)); PA(22:2(13Z,16Z)/22:5(4Z,7Z,10Z,13Z,19Z)-O(16,17)); PA(22:2(13Z,16Z)/22:5(7Z,10Z,13Z,16Z,19Z)); PA(22:2(13Z,16Z)/22:6(4Z,7Z,10Z,12E,16Z,19Z)-OH(14)); PA(22:2(13Z,16Z)/22:6(4Z,7Z,10Z,13E,15E,19Z)-OH(17)); PA(22:2(13Z,16Z)/22:6(4Z,7Z,10Z,13Z,16Z,19Z)); PA(22:2(13Z,16Z)/22:6(4Z,7Z,11E,13Z,15E,19Z)-2OH(10S,17)); PA(22:2(13Z,16Z)/22:6(4Z,8Z,10Z,13Z,16Z,19Z)-OH(7)); PA(22:2(13Z,16Z)/22:6(5Z,7Z,10Z,13Z,16Z,19Z)-OH(4)); PA(22:2(13Z,16Z)/22:6(5Z,8E,10Z,13Z,15E,19Z)-2OH(7S, 17S)); PA(22:2(13Z,16Z)/24:0); PA(22:2(13Z,16Z)/24:1(15Z)); PA(22:2(13Z,16Z)/5-iso PGF2VI); PA(22:2(13Z,16Z)/6 keto-PGF1alpha); PA(22:2(13Z,16Z)/LTE4); PA(22:2(13Z,16Z)/PGD1); PA(22:2(13Z,16Z)/PGD2); PA(22:2(13Z,16Z)/PGE1); PA(22:2(13Z,16Z)/PGE2); PA(22:2(13Z,16Z)/PGF1alpha); PA(22:2(13Z,16Z)/PGF2alpha); PA(22:2(13Z,16Z)/PGJ2); PA(22:2(13Z,16Z)/TXB2); PA(22:4(7Z,10Z,13Z,16Z)/14:0); PA(22:4(7Z,10Z,13Z,16Z)/14:1(9Z)); PA(22:4(7Z,10Z,13Z,16Z)/15:0); PA(22:4(7Z,10Z,13Z,16Z)/16:0); PA(22:4(7Z,10Z,13Z,16Z)/16:1(9Z)); PA(22:4(7Z,10Z,13Z,16Z)/18:0); PA(22:4(7Z,10Z,13Z,16Z)/18:1(11Z)); PA(22:4(7Z,10Z,13Z,16Z)/18:1(12Z)-2OH(9,10)); PA(22:4(7Z,10Z,13Z,16Z)/18:1(12Z)-O(9S,10R)); PA(22:4(7Z,10Z,13Z,16Z)/18:1(9Z)); PA(22:4(7Z,10Z,13Z,16Z)/18:1(9Z)-O(12,13)); PA(22:4(7Z,10Z,13Z,16Z)/18:2(10E,12Z)+=O(9)); PA(22:4(7Z,10Z,13Z,16Z)/18:2(9Z,11E)+=O(13)); PA(22:4(7Z,10Z,13Z,16Z)/18:2(9Z,12Z)); PA(22:4(7Z,10Z,13Z,16Z)/18:3(10,12,15)-OH(9)); PA(22:4(7Z,10Z,13Z,16Z)/18:3(6Z,9Z,12Z)); PA(22:4(7Z,10Z,13Z,16Z)/18:3(9,11,15)-OH(13)); PA(22:4(7Z,10Z,13Z,16Z)/18:3(9Z,12Z,15Z)); PA(22:4(7Z,10Z,13Z,16Z)/18:4(6Z,9Z,12Z,15Z)); PA(22:4(7Z,10Z,13Z,16Z)/20:0); PA(22:4(7Z,10Z,13Z,16Z)/20:1(11Z)); PA(22:4(7Z,10Z,13Z,16Z)/20:2(11Z,14Z)); PA(22:4(7Z,10Z,13Z,16Z)/20:3(5Z,11Z,14Z)-O(8,9)); PA(22:4(7Z,10Z,13Z,16Z)/20:3(5Z,8Z,11Z)); PA(22:4(7Z,10Z,13Z,16Z)/20:3(5Z,8Z,11Z)-O(14R,15S)); PA(22:4(7Z,10Z,13Z,16Z)/20:3(5Z,8Z,14Z)-O(11S,12R)); PA(22:4(7Z,10Z,13Z,16Z)/20:3(6,8,11)-OH(5)); PA(22:4(7Z,10Z,13Z,16Z)/20:3(8Z,11Z,14Z)); PA(22:4(7Z,10Z,13Z,16Z)/20:3(8Z,11Z,14Z)-2OH(5,6)); PA(22:4(7Z,10Z,13Z,16Z)/20:3(8Z,11Z,14Z)-O(5,6)); PA(22:4(7Z,10Z,13Z,16Z)/20:4(5E,8Z,12Z,14Z)-OH(11R)); PA(22:4(7Z,10Z,13Z,16Z)/20:4(5Z,7E,11Z,14Z)-OH(9)); PA(22:4(7Z,10Z,13Z,16Z)/20:4(5Z,8Z,10E,14Z)-OH(12S)); PA(22:4(7Z,10Z,13Z,16Z)/20:4(5Z,8Z,11Z,13E)+=O(15)); PA(22:4(7Z,10Z,13Z,16Z)/20:4(5Z,8Z,11Z,13E)-OH(15S)); PA(22:4(7Z,10Z,13Z,16Z)/20:4(5Z,8Z,11Z,14Z)); PA(22:4(7Z,10Z,13Z,16Z)/20:4(5Z,8Z,11Z,14Z)-OH(16R)); PA(22:4(7Z,10Z,13Z,16Z)/20:4(5Z,8Z,11Z,14Z)-OH(17)); PA(22:4(7Z,10Z,13Z,16Z)/20:4(5Z,8Z,11Z,14Z)-OH(18R)); PA(22:4(7Z,10Z,13Z,16Z)/20:4(5Z,8Z,11Z,14Z)-OH(19S)); PA(22:4(7Z,10Z,13Z,16Z)/20:4(5Z,8Z,11Z,14Z)-OH(20)); PA(22:4(7Z,10Z,13Z,16Z)/20:4(6E,8Z,11Z,13E)-2OH(5S,15S)); PA(22:4(7Z,10Z,13Z,16Z)/20:4(6E,8Z,11Z,14Z)+=O(5)); PA(22:4(7Z,10Z,13Z,16Z)/20:4(6E,8Z,11Z,14Z)-OH(5S)); PA(22:4(7Z,10Z,13Z,16Z)/20:4(6Z,8E,10E,14Z)-2OH(5S,12R)); PA(22:4(7Z,10Z,13Z,16Z)/20:4(7E,9E,11Z,13E)-3OH(5S,6R,15S)); PA(22:4(7Z,10Z,13Z,16Z)/20:4(8Z,11Z,14Z,17Z)); PA(22:4(7Z,10Z,13Z,16Z)/20:4(8Z,11Z,14Z,17Z)-2OH(5S,6R)); PA(22:4(7Z,10Z,13Z,16Z)/20:5(5Z,8Z,10E,14Z,17Z)-OH(12)); PA(22:4(7Z,10Z,13Z,16Z)/20:5(5Z,8Z,11Z,14Z,16E)-OH(18)); PA(22:4(7Z,10Z,13Z,16Z)/20:5(5Z,8Z,11Z,14Z,16E)-OH(18R)); PA(22:4(7Z,10Z,13Z,16Z)/20:5(5Z,8Z,11Z,14Z,17Z)); PA(22:4(7Z,10Z,13Z,16Z)/20:5(6E,8Z,11Z,14Z,17Z)-OH(5)); PA(22:4(7Z,10Z,13Z,16Z)/20:5(7Z,9Z,11E,13E,17Z)-3OH(5,6,15)); PA(22:4(7Z,10Z,13Z,16Z)/22:0); PA(22:4(7Z,10Z,13Z,16Z)/22:1(13Z)); PA(22:4(7Z,10Z,13Z,16Z)/22:2(13Z,16Z)); PA(22:4(7Z,10Z,13Z,16Z)/22:4(7Z,10Z,13Z,16Z)); PA(22:4(7Z,10Z,13Z,16Z)/22:5(4Z,7Z,10Z,13Z,16Z)); PA(22:4(7Z,10Z,13Z,16Z)/22:5(4Z,7Z,10Z,13Z,19Z)-O(16,17)); PA(22:4(7Z,10Z,13Z,16Z)/22:5(7Z,10Z,13Z,16Z,19Z)); PA(22:4(7Z,10Z,13Z,16Z)/22:6(4Z,7Z,10Z,12E,16Z,19Z)-OH(14)); PA(22:4(7Z,10Z,13Z,16Z)/22:6(4Z,7Z,10Z,13E,15E,19Z)-OH(17)); PA(22:4(7Z,10Z,13Z,16Z)/22:6(4Z,7Z,10Z,13Z,16Z,19Z)); PA(22:4(7Z,10Z,13Z,16Z)/22:6(4Z,7Z,11E,13Z,15E,19Z)-2OH(10S,17)); PA(22:4(7Z,10Z,13Z,16Z)/22:6(4Z,8Z,10Z,13Z,16Z,19Z)-OH(7)); PA(22:4(7Z,10Z,13Z,16Z)/22:6(5Z,7Z,10Z,13Z,16Z,19Z)-OH(4)); PA(22:4(7Z,10Z,13Z,16Z)/22:6(5Z,8E,10Z,13Z,15E,19Z)-2OH(7S, 17S)); PA(22:4(7Z,10Z,13Z,16Z)/24:0); PA(22:4(7Z,10Z,13Z,16Z)/24:1(15Z))